AGORA2 Salmonella enterica subsp enterica serovar Enteritidis str SE8a: Vitamin B6 metabolism
Organism: Salmonella enterica subsp enterica serovar Enteritidis str SE8a
14 reactions and 19 genes.

1. Erythrose 4-phosphate dehydrogenase (E4PD), EC 1.2.1.72
   D-Erythrose 4-phosphate + H2O + NAD+ <-> 4-Phospho-D-erythronate + 2 H+ + NADH  (cytosol)
   Genes: SEE8A_RS33385 or (SEE8A_RS37470 or WP_000218333.1)

2. Erythronate 4-phosphate (4per) dehydrogenase (PERD), EC 1.1.1.290
   4-Phospho-D-erythronate + NAD+ <-> H+ + NADH + 2-Oxo-3-hydroxy-4-phosphobutanoate  (cytosol)
   Genes: 696870.3.474_3.peg

3. O-Phospho-4-hydroxy-L-threonine:2-oxoglutarate aminotransferase (OHPBAT), EC 2.6.1.52
   L-glutamate + 2-Oxo-3-hydroxy-4-phosphobutanoate <-> 2-Oxoglutarate + O-Phospho-4-hydroxy-L-threonine  (cytosol)
   Genes: 696870.3.4676.peg

4. NAD-dependent threonine 4-phosphate dehydrogenase (PHTHRDH), EC 1.1.1.262
   NAD+ + O-Phospho-4-hydroxy-L-threonine <-> 2-Amino-3-oxo-4-phosphonooxybutyrate + H+ + NADH  (cytosol)
   Genes: 696870.3.1716_6.peg

5. 4-hydroxythreonine-4-phosphate dehydrogenase (AMOPBHL), EC 1.1.1.262
   2-Amino-3-oxo-4-phosphonooxybutyrate + H+ -> 3-Amino-2-oxopropyl phosphate + CO2  (cytosol)
   Genes: SEE8A_RS44925 or SEE8A_RS33005

6. pyridoxine 5-phosphate synthase (PDX5PSYN), EC 2.6.99.2
   3-Amino-2-oxopropyl phosphate + 1-deoxy-D-xylulose 5-phosphate -> 2 H2O + H+ + Pyridoxine 5-phosphate + phosphate  (cytosol)
   Genes: 696870.3.1323.peg

7. Pyridoxine 5-Phosphate Oxidase (PDX5PO), EC 1.4.3.5
   O2 + Pyridoxine 5-phosphate -> Hydrogen peroxide + Pyridoxal 5-phosphate  (cytosol)
   Genes: 696870.3.1563.peg

8. Pyridoxal 5-Phosphate Phosphatase (PYDXPP), EC 3.1.3.74
   H2O + Pyridoxal 5-phosphate -> phosphate + Pyridoxal  (cytosol)
   Genes: 696870.3.1947_16.peg or 696870.3.3016_16.peg

9. Pyridoxal Kinase (PYDXK), EC 2.7.1.35
   ATP + Pyridoxal -> ADP + H+ + Pyridoxal 5-phosphate  (cytosol)
   Genes: 696870.3.1561_11.peg or 696870.3.3874_11.peg

10. pyridoxine 5-phosphate oxidase (anaerboic (PDX5PO2), EC 1.4.3.5
   NAD+ + Pyridoxine 5-phosphate -> H+ + NADH + Pyridoxal 5-phosphate  (cytosol)

11. 4-(phosphonooxy)threonine:NAD oxidoreductase (POTOR)
   NAD+ + O-Phospho-4-hydroxy-L-threonine <-> 3-Amino-2-oxopropyl phosphate + CO2 + NADH  (cytosol)
   Genes: SEE8A_RS44925 or SEE8A_RS33005

12. Pyridoxamine Kinase (PYDAMK), EC 2.7.1.35
   ATP + Pyridoxamine -> ADP + H+ + Pyridoxamine 5-phosphate  (cytosol)
   Genes: (SEE8A_RS42760 or SEE8A_RS32250) or (WP_000241685.1 or SEE8A_RS28945)

13. Pyridoxamine 5-Phosphate Oxidase (PYAM5POr), EC 1.4.3.5
   H2O + O2 + Pyridoxamine 5-phosphate -> Hydrogen peroxide + Ammonium + Pyridoxal 5-phosphate  (cytosol)
   Genes: SEE8A_RS32260

14. Pyridoxine Kinase (PYDXNK), EC 2.7.1.35
   ATP + Pyridoxine -> ADP + H+ + Pyridoxine 5-phosphate  (cytosol)
   Genes: (SEE8A_RS32250 or SEE8A_RS42760) or (SEE8A_RS28945 or WP_000241685.1)

Genes: SEE8A_RS44925, SEE8A_RS33005, SEE8A_RS33385, SEE8A_RS37470, WP_000218333.1, 696870.3.4676.peg, 696870.3.1563.peg, 696870.3.1323.peg, 696870.3.474_3.peg, 696870.3.1716_6.peg, SEE8A_RS32260, SEE8A_RS42760, SEE8A_RS32250, WP_000241685.1, SEE8A_RS28945, 696870.3.1561_11.peg, 696870.3.3874_11.peg, 696870.3.1947_16.peg, 696870.3.3016_16.peg